One subsystem of 100 (emmaatlls/git_repository_emma), a genome-scale metabolic model of an organism or community that the file does not name: 6 reactions and 3 genes.
The model file names no subsystems; reactions are grouped by the subsystem or pathway that their identifiers have in BiGG, VMH, KEGG or MetaCyc, so a group may be only a fragment of its pathway.

reaction | equation | compartment | EC | gene rule | PMID
4 Hydroxyphenylpyruvateoxygen oxidoreductase | 3-(4-Hydroxyphenyl)pyruvate + O2 -> CO2 + Homogentisate | cytosol | 1.13.11.27 | DNMBOK_00242 | -
Homogentisateoxygen 1 2 oxidoreductase  decyclizing | Homogentisate + O2 -> 4 Maleylacetoacetate + H+ | cytosol | 1.13.11.5 | - | -
Maleylacetoacetate isomerase | 4 Maleylacetoacetate -> 4 Fumarylacetoacetate | cytosol | 5.2.1.2 | - | -
Fumarylacetoacetase | 4 Fumarylacetoacetate + H2O -> Acetoacetate + Fumarate + H+ | cytosol | 3.7.1.2 | DNMBOK_02438 | -
2-hydroxyhepta-2,4-diene-1,7-dioate isomerase | 2-Hydroxyhepta-2-4-dienedioate <-> 2-Oxohept-3-ene-1,7-dioate | cytosol | - | DNMBOK_03590 | -
2-oxo-hept-3-ene-1,7-dioate hydratase | 2-Oxohept-3-ene-1,7-dioate + H2O -> 2,4-Dihydroxyhept-2-enedioate | cytosol | 4.2.1.- | - | -

Subsystem: Tyrosine metabolism